Path2Models BMID000000140485: Arachidonic acid metabolism
Organism: Atopobium parvulum (strain ATCC 33793 / DSM 20469 / JCM 10300 / VPI 0546)
2 reactions and 1 gene.
The model assigns no subsystems; reactions are grouped by the KEGG pathway of their KEGG reaction, so a group may be only a fragment of its pathway. Arrows are two-way because the pipeline did not curate directions.

1. Glutathione: 15-HPETE oxidoreductase (MNXR17089_i), EC 1.11.1.9
   15(S)-HPETE(1-) + 2 glutathione <=> glutathione disulfide(2-) + H2O + 15(S)-HETE(1-)  (intracellular)
   Genes: APAR_RS04975

2. Glutathione: 5-HPETE oxidoreductase (MNXR60350_i), EC 1.11.1.9
   2 glutathione + 5(S)-HPTE <=> glutathione disulfide(2-) + H2O + 5-hydroxy-6E,8Z,11Z,14Z-icosatetraenoate  (intracellular)
   Genes: APAR_RS04975